Fischerella-sp-NIES-3754 (paromita98/RECONSTRUCTION-OF-GENOME-SCALE-METABOLIC-MODEL): C4 photosynthetic carbon assimilation cycle, NAD-ME type
Organism: an organism or community that the file does not name
14 reactions and 10 genes.

1. carbonate hydro-lyase (carbon-dioxide-forming), EC 4.2.1.1
   H+ + H2CO3 <-> H2O + CO2  (cytosol)
   Genes: NZ_AP017305_1_2074672_2073491 and NZ_AP017305_1_2750315_2748834 and NZ_AP017305_1_3434794_3434222 and NZ_AP017305_1_5725277_5725864 and NZ_AP017305_1_5725965_5726483

2. (S)-malate:NAD+ oxidoreductase (decarboxylating), EC 1.1.1.38
   NAD + L-Malate -> CO2 + Pyruvate + NADH  (cytosol)
   Genes: NZ_AP017305_1_3159611_3160846

3. ATP:pyruvate,phosphate phosphotransferase, EC 2.7.9.1
   Phosphate + Pyruvate + ATP -> PPi + 2 H+ + AMP + Phosphoenolpyruvate  (cytosol)

4. phosphate:oxaloacetate carboxy-lyase (adding phosphate;phosphoenolpyruvate-forming), EC 4.1.1.31
   H2O + CO2 + Phosphoenolpyruvate -> Phosphate + H+ + Oxaloacetate  (cytosol)
   Genes: NZ_AP017305_1_5097998_5094939

5. oxaloacetate carboxy-lyase (pyruvate-forming), EC 1.1.1.38
   H+ + Oxaloacetate -> CO2 + Pyruvate  (cytosol)
   Genes: NZ_AP017305_1_3159611_3160846

6. L-Alanine:2-oxoglutarate aminotransferase, EC 2.6.1.2
   2-Oxoglutarate + L-Alanine <-> Pyruvate + L-Glutamate  (cytosol)

7. L-Aspartate:2-oxoglutarate aminotransferase, EC 2.6.1.1
   2-Oxoglutarate + L-Aspartate <-> L-Glutamate + Oxaloacetate  (cytosol)
   Genes: NZ_AP017305_1_3475754_3476911

8. L-Phenylalanine:2-oxoglutarate aminotransferase, EC 2.6.1.1, 2.6.1.57, 2.6.1.27
   2-Oxoglutarate + L-Phenylalanine <-> L-Glutamate + Phenylpyruvate  (cytosol)
   Genes: NZ_AP017305_1_1701530_1700427 or NZ_AP017305_1_3475754_3476911

9. L-Tyrosine:2-oxoglutarate aminotransferase, EC 2.6.1.1
   2-Oxoglutarate + L-Tyrosine <-> L-Glutamate + p-hydroxyphenylpyruvate  (cytosol)
   Genes: NZ_AP017305_1_1701530_1700427 or NZ_AP017305_1_3475754_3476911

10. L-Cysteine:2-oxoglutarate aminotransferase, EC 2.6.1.1
   2-Oxoglutarate + L-Cysteine <-> L-Glutamate + Mercaptopyruvate  (cytosol)
   Genes: NZ_AP017305_1_3475754_3476911

11. L-Cysteate:2-oxoglutarate aminotransferase, EC 2.6.1.1
   2-Oxoglutarate + L-Cysteate <-> L-Glutamate + 3-Sulfopyruvate  (cytosol)
   Genes: NZ_AP017305_1_3475754_3476911

12. 3-Sulfino-L-alanine:2-oxoglutarate aminotransferase, EC 2.6.1.1
   2-Oxoglutarate + 3-Sulfinoalanine <-> L-Glutamate + 3-Sulfinopyruvate  (cytosol)
   Genes: NZ_AP017305_1_3475754_3476911

13. L-erythro-4-Hydroxyglutamate:2-oxoglutarate aminotransferase, EC 2.6.1.1
   2-Oxoglutarate + (2S,4R)-2-amino-4-hydroxypentanedioate <-> L-Glutamate + (2R)-2-hydroxy-4-oxopentanedioate  (cytosol)
   Genes: NZ_AP017305_1_3475754_3476911

14. (S)-malate:NAD+ oxidoreductase, EC 1.1.1.37
   NAD + L-Malate <-> H+ + NADH + Oxaloacetate  (cytosol)
   Genes: NZ_AP017305_1_1055208_1056068

Genes: NZ_AP017305_1_2074672_2073491, NZ_AP017305_1_2750315_2748834, NZ_AP017305_1_3434794_3434222, NZ_AP017305_1_5725277_5725864, NZ_AP017305_1_5725965_5726483, NZ_AP017305_1_3159611_3160846, NZ_AP017305_1_1055208_1056068, NZ_AP017305_1_5097998_5094939, NZ_AP017305_1_3475754_3476911, NZ_AP017305_1_1701530_1700427